Pathway: One carbon pool by folate - Limnohabitans sp. DCL3
KEGG pathway lik00670
Organism: Limnohabitans sp. DCL3 (Prokaryotes > Bacteria > Betaproteobacteria > Limnohabitans)
Projected from a reference pathway through KEGG orthologs, so not all of it need apply to this organism.
Only part of this genome's gene assignments is listed here.
Class: Metabolism > Metabolism of cofactors and vitamins

Methionine degradation (module M00035, partly present)
Step 1: L-Methionine => S-Adenosyl-L-methionine. Orthophosphate + Diphosphate + S-Adenosyl-L-methionine <=> ATP + L-Methionine + H2O (R00177, EC 2.5.1.6). Catalysed by S-adenosylmethionine synthetase: metK (ACHEXK_09660).
Step 2: S-Adenosyl-L-methionine => S-Adenosyl-L-homocysteine. Reaction R04858.
Step 3: S-Adenosyl-L-homocysteine => L-Homocysteine. S-Adenosyl-L-homocysteine + H2O <=> Adenosine + L-Homocysteine (R00192, EC 3.13.2.1). Catalysed by adenosylhomocysteinase: ahcY (ACHEXK_13030).
Step 4: L-Serine + L-Homocysteine => L-Cystathionine. Reaction R01290.

Further reactions
  10-Formyltetrahydrofolate => Tetrahydrofolate. 10-Formyltetrahydrofolate + H2O <=> Formate + Tetrahydrofolate (R00944, EC 3.5.1.10). Catalysed by formyltetrahydrofolate deformylase: purU (ACHEXK_13780).
  10-Formyltetrahydrofolate <=> Tetrahydrofolate. 10-Formyltetrahydrofolate + 1-(5'-Phosphoribosyl)-5-amino-4-imidazolecarboxamide <=> Tetrahydrofolate + 1-(5'-Phosphoribosyl)-5-formamido-4-imidazolecarboxamide (R04560, EC 2.1.2.3). Catalysed by phosphoribosylaminoimidazolecarboxamide formyltransferase / IMP cyclohydrolase: purH (ACHEXK_02075).

Other genes on the map
  lpdA (ACHEXK_06380): dihydrolipoyl dehydrogenase [K00382; EC 1.8.1.4]
  lpdA (ACHEXK_06840): dihydrolipoyl dehydrogenase [K00382; EC 1.8.1.4]
